One subsystem of KBase model GCF_000226625.1, a genome-scale metabolic model of Taylorella asinigenitalis MCE3: 11 reactions and 7 genes.
The model file names no subsystems; reactions are grouped by the subsystem or pathway that their identifiers have in BiGG, VMH, KEGG or MetaCyc, so a group may be only a fragment of its pathway.

1. CoA:apo-[acyl-carrier-protein] pantetheinephosphotransferase, EC 2.7.8.-, 2.7.8.7
   CoA + apo-ACP <-> Adenosine 3-5-bisphosphate + ACP  (cytosol)
   Genes: TASI_RS03875

2. ATP:pantothenate 4'-phosphotransferase, EC 2.7.1.33
   ATP + PAN <-> ADP + H+ + 4-phosphopantothenate  (cytosol)
   Genes: TASI_RS00270

3. (R)-4'-Phosphopantothenate:L-cysteine ligase, EC 6.3.2.5
   CTP + L-Cysteine + 4-phosphopantothenate -> PPi + CMP + 2 H+ + (R)-4'-Phosphopantothenoyl-L-cysteine  (cytosol)
   Genes: TASI_RS05330

4. N-[(R)-4'-Phosphopantothenoyl]-L-cysteine carboxy-lyase, EC 4.1.1.36
   H+ + (R)-4'-Phosphopantothenoyl-L-cysteine -> CO2 + Phosphopantetheine  (cytosol)
   Genes: TASI_RS05330

5. ATP:pantetheine-4'-phosphate adenylyltransferase, EC 2.7.7.3
   ATP + Phosphopantetheine <-> PPi + Dephospho-CoA  (cytosol)
   Genes: TASI_RS01670

6. ATP:dephospho-CoA 3'-phosphotransferase, EC 2.7.1.24
   ATP + Dephospho-CoA -> ADP + CoA + H+  (cytosol)
   Genes: TASI_RS00955

7. (R)-4'-Phosphopantothenate:L-cysteine ligase, EC 6.3.2.5, 6.3.2.51
   ATP + L-Cysteine + 4-phosphopantothenate -> PPi + AMP + 2 H+ + (R)-4'-Phosphopantothenoyl-L-cysteine  (cytosol)
   Genes: TASI_RS05330

8. (R)-Pantoate:NADP+ 2-oxidoreductase, EC 1.1.1.169
   NADP + Pantoate <-> NADPH + H+ + 2-Dehydropantoate  (cytosol)
   Genes: TASI_RS05715

9. 2,3-Dihydroxy-3-methylbutanoate:NADP+ oxidoreductase (isomerizing), EC 1.1.1.86
   NADPH + H+ + ALCTT <-> NADP + 2,3-Dihydroxy-isovalerate  (cytosol)
   Genes: TASI_RS05715

10. 2,3-Dihydroxy-3-methylbutanoate hydro-lyase, EC 4.2.1.9
   2,3-Dihydroxy-isovalerate -> H2O + 3-Methyl-2-oxobutanoate  (cytosol)
   Genes: TASI_RS00985

11. 5,10-Methylenetetrahydrofolate:3-methyl-2-oxobutanoate hydroxymethyltransferase, EC 2.1.2.11
   H2O + 3-Methyl-2-oxobutanoate + 5-10-Methylenetetrahydrofolate -> Tetrahydrofolate + 2-Dehydropantoate  (cytosol)

Subsystem: Pantothenate and CoA biosynthesis